Sphingolipid metabolism in Klebsiella pneumoniae subsp pneumoniae KPNIH4
Subsystem of AGORA2 Klebsiella pneumoniae subsp pneumoniae KPNIH4, a genome-scale metabolic model of Klebsiella pneumoniae subsp pneumoniae KPNIH4, version 2.01. It holds 12 reactions and 14 genes.
Reactions are grouped by the subsystem they have in other AGORA2 strains.

- N-Acetyl-D-galactosaminyl-1,4-beta-N-acetylneuraminyl-2,3-alpha-D- galactosyl-1,4-beta-D-glucosylceramide + Water ⇌ N-acetylneuraminate + GA2 in the cytoplasm. N-Acetyl-D-galactosaminyl-(N-acetylneuraminyl)-D-galactosyl-D-glucosylceramide Hydrolase, encoded by KPNIH4_RS15780 or KPNIH4_RS10270 or WP_002912825.1 or WP_004151964.1 or KPNIH4_RS25915.
- beta-D-Galactosyl-1,4-beta-D-glucosylceramide + N-acetylneuraminate ⇌ alpha-N-acetylneuraminosyl-(2->3)-beta-D-galactosyl-(1->4)-beta-D-glucosylceramide(1-) + Water in the cytoplasm. (N-Acetylneuraminyl)-D-galactosyl-D-glucosylceramide hydrolase, encoded by KPNIH4_RS10270 or KPNIH4_RS15780 or KPNIH4_RS25915 or WP_002912825.1 or WP_004151964.1.
- beta-D-Galactosyl-1,4-beta-D-glucosylceramide + Water ⇌ D-Galactose + D-glucosyl-N-acylsphingosine in the cytoplasm. beta-D-Galactosyl-1,4-beta-D-glucosylceramide galactohydrolase, encoded by KPNIH4_RS16545 or KPNIH4_RS24450 or KPNIH4_RS05440 or WP_002892001.1.
- beta-D-Galactosyl-1,4-beta-D-glucosylceramide + Water ⇌ beta D-Galactose + D-glucosyl-N-acylsphingosine in the cytoplasm. beta-D-Galactosyl-1,4-beta-D-glucosylceramide galactohydrolase, encoded by KPNIH4_RS05440 or WP_002892001.1 or KPNIH4_RS16545 or KPNIH4_RS24450.
- ceramide 1-phosphate(2-) + Water → N-acylsphingosine + hydrogenphosphate in the cytoplasm. Phosphatidate Phosphatase (EC 3.1.3.4), encoded by WP_002911505.1.
- N-acylsphingosine + Phosphatidylcholine → diglyceride + sphingomyelin betaine in the cytoplasm. Sphingomyelin Synthase (Homo Sapiens), encoded by WP_002921035.1. MetaNetX MNXR104453.
- Water + sphingomyelin betaine → choline phosphate(1-) + N-acylsphingosine + proton in the cytoplasm. Sphingomyelin Phosphodiesterase (EC 3.1.4.12), encoded by WP_002886704.1 or KPNIH4_RS09135.
- Phosphodimethylethanolamine + S-Adenosyl-L-methionine ⇌ S-Adenosyl-L-homocysteine + choline phosphate(1-) in the cytoplasm. S-Adenosyl-L-Methionine:Phosphodimethylethanolamine N-Methyltransferase (EC 2.1.1.103), encoded by WP_004150429.1. KEGG R06869; MetaNetX MNXR105386.
- N-methylethanolaminium phosphate(1-) + S-Adenosyl-L-methionine ⇌ Phosphodimethylethanolamine + S-Adenosyl-L-homocysteine + 2 proton in the cytoplasm. S-Adenosyl-L-Methionine:Methylethanolamine Phosphate N-Methyltransferase (EC 2.1.1.103), encoded by WP_004150429.1. KEGG R06868; MetaNetX MNXR105385.
- Water + sphingosine 1-phosphate(1-) → hydrogenphosphate + sphingosine(1+) in the cytoplasm. Phosphatidate Phosphatase (EC 3.1.3.4), encoded by WP_002911505.1.
- N-acetylneuraminosyl-D-galactosyl-N-acetyl-D-galactosaminyl-(N-acetylneuraminosyl)-D-galactosyl-D-glucosylceramide dianion + Water → N-acetylneuraminate + ganglioside GM1 in the cytoplasm. Sialidase, Cytosol (Neu2), encoded by WP_004151964.1 or WP_002912825.1 or KPNIH4_RS25915 or KPNIH4_RS15780 or KPNIH4_RS10270.
- Water + (2S,3R)-2-azaniumyl-3-hydroxyoctadecyl phosphate → hydrogenphosphate + sphinganine(1+) in the cytoplasm. 3-Sn-Phosphatidate Phosphohydrolase Sphingolipid Metabolism (EC 3.1.3.4), encoded by WP_002911505.1.